KBase model GCF_000175095.2: Cofactor and Prosthetic Group Biosynthesis
Organism: Nitrosomonas sp. AL212
4 reactions and 6 genes.
The model file names no subsystems; reactions are grouped by the subsystem or pathway that their identifiers have in BiGG, VMH, KEGG or MetaCyc, so a group may be only a fragment of its pathway.

1. Biotin synthase (rxn08180_c0), EC 2.8.1.6
   S-Adenosyl-L-methionine + S + Dethiobiotin → L-Methionine + H+ + BIOT + 5'-Deoxyadenosine  (cytosol)
   Genes: NAL212_RS05040

2. 2C-methyl-D-erythritol 2,4 cyclodiphosphate dehydratase (rxn05293_c0)
   NADH + H+ + 2-C-methyl-D-erythritol2-4-cyclodiphosphate → H2O + NAD + 1-Hydroxy-2-methyl-2-butenyl 4-diphosphate  (cytosol)
   Genes: NAL212_RS05300

3. thiazole phosphate synthesis (rxn09310_c0)
   ATP + L-Tyrosine + L-Cysteine + 1-deoxy-D-xylulose5-phosphate → H2O + CO2 + PPi + AMP + L-Alanine + 2 H+ + 4-Methyl-5--2-phosphoethyl-thiazole + 4-Hydroxy-benzylalcohol  (cytosol)
   Genes: NAL212_RS06130 and NAL212_RS12805 and NAL212_RS13425 and NAL212_RS06125

4. S-adenosylmethione:2-demethylmenaquinone methyltransferase (rxn10094_c0)
   S-Adenosyl-L-methionine + 2-Demethylmenaquinone 8 → S-Adenosyl-homocysteine + H+ + Menaquinone 8  (cytosol)